Tryptophan metabolism in Lactobacillus rhamnosus LMS2 1
Subsystem of AGORA2 Lactobacillus rhamnosus LMS2 1, a genome-scale metabolic model of Lactobacillus rhamnosus LMS2 1, version 2.01. It holds 8 reactions and 10 genes.
Reactions are grouped by the subsystem they have in other AGORA2 strains.

1. Acetyl Coenzyme A C-Acetyltransferase, EC 2.3.1.9
   2 Acetyl-CoA <=> Acetoacetyl-CoA + CoA  (cytoplasm)
   Genes: 525361.3.peg.780 or 525361.3.peg.780

2. anthranilate phosphoribosyltransferase, EC 2.4.2.18
   anthranilate + 5-Phospho-alpha-D-ribose 1-diphosphate => Diphosphate + N-(5-Phospho-D-ribosyl)anthranilate  (cytoplasm)
   Genes: 525361.3.1575_5.peg

3. phosphoribosylanthranilate isomerase, EC 5.3.1.24
   N-(5-Phospho-D-ribosyl)anthranilate <=> 1-(2-Carboxyphenylamino)-1-deoxy-D-ribulose 5-phosphate  (cytoplasm)
   Genes: 525361.3.1577_6.peg

4. indole-3-glycerol-phosphate synthase, EC 4.1.1.48
   1-(2-Carboxyphenylamino)-1-deoxy-D-ribulose 5-phosphate + H+ => C-(3-Indolyl)-glycerol 3-phosphate + CO2 + H2O  (cytoplasm)
   Genes: 525361.3.1576_9.peg

5. tryptophan synthase (indoleglycerol phosphate), EC 4.2.1.20
   C-(3-Indolyl)-glycerol 3-phosphate + L-serine => Glyceraldehyde 3-phosphate + H2O + L-tryptophan  (cytoplasm)
   Genes: 525361.3.1578_11.peg or 525361.3.1579_10.peg

6. tryptophan transaminase, EC 2.6.1.27
   2-Oxoglutarate + L-tryptophan <=> L-glutamate + Indolepyruvate  (cytoplasm)
   Genes: 525361.3.peg.386 or 525361.3.peg.396

7. tryptophan synthase (indoleglycerol phosphate), EC 4.1.2.8, 4.2.1.20
   C-(3-Indolyl)-glycerol 3-phosphate => Glyceraldehyde 3-phosphate + Indole  (cytoplasm)
   Genes: 525361.3.peg.1578 and 525361.3.peg.1579

8. tryptophan synthase (indole), EC 4.2.1.122, 4.2.1.20
   Indole + L-serine => H2O + L-tryptophan  (cytoplasm)
   Genes: 525361.3.peg.1578 and 525361.3.peg.1579

Genes: 525361.3.peg.780, 525361.3.1575_5.peg, 525361.3.1576_9.peg, 525361.3.1577_6.peg, 525361.3.1578_11.peg, 525361.3.1579_10.peg, 525361.3.peg.1578, 525361.3.peg.1579, 525361.3.peg.386, 525361.3.peg.396